Lysine biosynthesis in an organism or community that the file does not name
Subsystem of AAA027D23_SEED_model (celawson87/reverseEcology), a genome-scale metabolic model of an organism or community that the file does not name. It holds 6 reactions and 5 genes.
The model file names no subsystems; reactions are grouped by the subsystem or pathway that their identifiers have in BiGG, VMH, KEGG or MetaCyc, so a group may be only a fragment of its pathway.

reaction | equation | compartment | EC | gene rule | PMID
N-Succinyl-LL-2,6-diaminoheptanedioate amidohydrolase | N-Succinyl-L-2,6-diaminopimelate + H2O ⇌ LL-2,6-Diaminopimelate + Succinate | cytosol_0 | 3.5.1.18 | AAA027D23_CDS_1641 | -
LL-2,6-Diaminoheptanedioate 2-epimerase | LL-2,6-Diaminopimelate ⇌ meso-2,6-Diaminopimelate | cytosol_0 | 5.1.1.7 | AAA027D23_CDS_1187 | -
UDP-N-acetylmuramoyl-L-alanyl-D-glutamate:meso-2,6- | ATP + UDP-N-acetylmuramoyl-L-alanyl-D-glutamate + meso-2,6-Diaminopimelate → H+ + Phosphate + UDP-N-acetylmuramoyl-L-alanyl-D-gamma-glutamyl-meso-2-6-diaminopimelate + ADP | cytosol_0 | 6.3.2.13 | AAA027D23_CDS_1970 | -
meso-2,6-Diaminoheptanedioate carboxy-lyase | H+ + meso-2,6-Diaminopimelate → CO2 + L-Lysine | cytosol_0 | 4.1.1.20 | AAA027D23_CDS_1469 | -
Succinyl-CoA:2,3,4,5-tetrahydropyridine-2,6-dicarboxylate | CoA + N-Succinyl-L-2-amino-6-oxopimelate → Succinyl-CoA + H2O + tetrahydrodipicolinate | cytosol_0 | 2.3.1.117 | AAA027D23_CDS_1640 | -
rxn03012 | L-2-Amino-6-oxopimelate → H+ + H2O + tetrahydrodipicolinate | cytosol_0 | 3.5.99.- | unknown gene | -

Genes: AAA027D23_CDS_1187, AAA027D23_CDS_1641, AAA027D23_CDS_1970, AAA027D23_CDS_1469, AAA027D23_CDS_1640